AGORA2 Bacteroidales nov ERR2221200: Methionine and cysteine metabolism
Organism: Bacteroidales nov ERR2221200
14 reactions and 11 genes.

- S-Adenosyl-L-homocysteine + H2O <-> Adenine + S-Ribosyl-L-homocysteine in the cytosol. S-adenosylhomocysteine nucleosidase reversible (EC 3.2.2.9), encoded by ERR2221200.contigs.RAST.CDS.2083 and ERR2221200.contigs.RAST.CDS.2083.
- S-Ribosyl-L-homocysteine -> 4,5-dihydroxy-2,3-pentanedione + L-homocysteine in the cytosol. S-ribosylhomocysteine cleavage enzyme (EC 4.4.1.21), encoded by ERR2221200.contigs.RAST.CDS.2082.
- O-Acetyl-L-homoserine + Reduced thioredoxin + thiosulfate(2-) <-> Acetate + H+ + L-homocysteine + Sulfite + Oxidized thioredoxin in the cytosol. O-Acetyl-L-homoserine acetate-lyase (EC 2.5.1.49), encoded by ERR2221200.contigs.RAST.CDS.2398.
- O-Acetyl-L-serine + Reduced thioredoxin + thiosulfate(2-) <-> Acetate + L-cysteine + H+ + Sulfite + Oxidized thioredoxin in the cytosol. cysteine synthase (Thiosulfate) (EC 2.5.1.47), encoded by ERR2221200.contigs.RAST.CDS.236.
- L-cysteine + H2O -> Hydrogen sulfide + Ammonium + Pyruvate in the cytosol. Cysteine Desulfhydrase (EC 4.4.1.1), encoded by ERR2221200.contigs.RAST.CDS.626 or ERR2221200.contigs.RAST.CDS.825.
- O-Acetyl-L-homoserine + Hydrogen sulfide -> Acetate + H+ + L-homocysteine in the cytosol. O-acetylhomoserine (thiol)-lyase (EC 2.5.1.49), encoded by ERR2221200.contigs.RAST.CDS.2398.
- 5-Methyltetrahydrofolate + L-homocysteine <-> H+ + L-methionine + 5,6,7,8-Tetrahydrofolate in the cytosol. 5-MethyltetrahydrofolateL-homocysteine S-methyltransferase (EC 2.1.1.13), encoded by ERR2221200.contigs.RAST.CDS.2197.
- ATP + H2O + L-methionine -> S-Adenosyl-L-methionine + phosphate + Diphosphate in the cytosol. Methionine Adenosyltransferase (EC 2.5.1.6), encoded by ERR2221200.contigs.RAST.CDS.1176.
- L-Methionine Sulfoxide + Reduced thioredoxin <-> H2O + L-methionine + Oxidized thioredoxin in the cytosol. L-methionine-S-oxide reductase, reversible (EC 1.8.4.13, 1.8.4.14), encoded by ERR2221200.contigs.RAST.CDS.2264.
- O-Acetyl-L-serine + Hydrogen sulfide -> Acetate + L-cysteine + H+ in the cytosol. cysteine synthase (EC 2.5.1.47), encoded by ERR2221200.contigs.RAST.CDS.236.
- Hydrogen sulfide + O-Succinyl-L-homoserine -> H+ + L-homocysteine + Succinate in the cytosol. O-succinylhomoserine lyase (H2S), irreversible (EC 4.2.99.9), encoded by ERR2221200.contigs.RAST.CDS.2398.
- L-cystathionine + H2O -> L-homocysteine + Ammonium + Pyruvate in the cytosol. cystathionine b-lyase (EC 4.4.1.8), encoded by ERR2221200.contigs.RAST.CDS.825 or ERR2221200.contigs.RAST.CDS.626.
- L-homoserine + Succinyl-CoA -> CoA + O-Succinyl-L-homoserine in the cytosol. homoserine O-succinyltransferase (EC 2.3.1.46), encoded by ERR2221200.contigs.RAST.CDS.2804.
- Acetyl-CoA + L-serine -> O-Acetyl-L-serine + CoA in the cytosol. Serine acetyltransferase (EC 2.3.1.30), encoded by ERR2221200.contigs.RAST.CDS.1407.